One subsystem of Mergem of Mus musculus translated to metanetx (mergem v1.1.0) (natJimenez/eukaryo_methods), a genome-scale metabolic model of an organism or community that the file does not name: 11 reactions and 17 genes.
The model file names no subsystems; reactions are grouped by the subsystem or pathway that their identifiers have in BiGG, VMH, KEGG or MetaCyc, so a group may be only a fragment of its pathway.

reaction | equation | compartment | EC | gene rule | PMID
Xanthine oxidase | H2O + Hypoxanthine + Oxygen -> Hydrogen Peroxide + Xanthine | peroxisome | 1.17.3.2 | 100766626 | -
Xanthine dehydrogenase, peroxisomal | H2O + NAD+ + Xanthine -> H+ + NADH + Urate | peroxisome | 1.17.1.4 | 100766626 | -
Xanthine  oxidase,peroxisomal | H2O + Oxygen + Xanthine -> Hydrogen Peroxide + Urate | peroxisome | 1.17.3.2 | 100766626 | -
Pyrophosphate phosphohydrolase EC:3.6.1.1 | H2O + Diphosphate -> H+ + 2 Orthophosphate | peroxisome | 3.6.1.1 | (100771604) or (100756805) or (100769185) | -
Adenosine 5-monophosphate phosphohydrolase Purine metabolism EC:3.1.3.5 | AMP + H2O -> Adenosine + Orthophosphate | mitochondrion | 3.1.3.5 | (100765193) or (100772070) or (100768928) or (100757075) or (100759374) or (100755966) or (100767091) | -
AMP:pyrophosphate phosphoribosyltransferase Purine metabolism EC:2.4.2.7 | AMP + Diphosphate <-> Adenine + 5-Phospho-Alpha-D-Ribose 1-Diphosphate | extracellular | 2.4.2.7, 2.4.2.8 | 100769768 and 100765665 | -
Xanthine oxidase (hypoxanthine) | H2O + Hypoxanthine + Oxygen -> Hydrogen Peroxide + Xanthine | cytoplasm | 1.17.3.2 | 100766626 | -
Xanthine  oxidase | H2O + Oxygen + Xanthine -> Hydrogen Peroxide + Urate | cytoplasm | 1.17.3.2 | 100766626 | -
Peroxidase | Hydrogen Peroxide + Urate <-> Alloxan + 2 H+ + Urea | cytoplasm | - | (100774668) or (100754867) | -
Urate:Oxygen Oxidoreductase | H2O + Oxygen + Urate <-> 5-Hydroxyisourate + Hydrogen Peroxide | cytoplasm | - | 100768251 | -
Mitochondrial Carrier (MC) TCDB:2.A.29.20.1 | AMP [peroxisome] + ATP [cytoplasm] <-> AMP [cytoplasm] + ATP [peroxisome] | several | - | 100765307 | -

Genes: 100766626, 100771604, 100756805, 100769185, 100765193, 100772070, 100768928, 100757075, 100759374, 100755966, 100767091, 100769768, 100765665, 100765307, 100774668, 100754867, 100768251

Subsystem: Purine catabolism